Reactions with no subsystem in Salmonella enterica subsp. enterica serovar Paratyphi B (part 8 of 8)
Subsystem of Path2Models BMID000000140408, a genome-scale metabolic model of Salmonella enterica subsp. enterica serovar Paratyphi B. It holds 957 reactions and 667 genes.

- 1-deoxy-D-xylulose 5-phosphate + 3-amino-1-hydroxyacetone-1-phosphate <=> H(+) + pyridoxine 5'-phosphate + phosphate + 2 H2O in the intracellular. PDXJ-RXN (EC 2.6.99.2), encoded by GCXI-525. PMID 10592180.
- 3'-phosphonatoadenosine 5'-{3-[(3R)-3-hydroxy-4-({3-[(2-{[(3R)-3-hydroxybutanoyl]sulfanyl}ethyl)amino]-3-oxopropyl}amino)-2,2-dimethyl-4-oxobutyl] diphosphate} <=> H2O + 3'-phosphonatoadenosine 5'-{3-[(3R)-4-({3-[(2-{[(2E)-but-2-enoyl]sulfanyl}ethyl)amino]-3-oxopropyl}amino)-3-hydroxy-2,2-dimethyl-4-oxobutyl] diphosphate} in the intracellular. 3-HYDROXBUTYRYL-COA-DEHYDRATASE-RXN (EC 4.2.1.55), no gene assigned. PMID 10592180.
- [(3S)-3-azaniumyl-3-carboxylatopropyl](5'-deoxyadenosin-5'-yl)(methyl)sulfonium + 8-azaniumyl-7-oxononanoate <=> S-adenosyl-4-methylthio-2-oxobutanoate + 7,8-diaminononanoate in the intracellular. DAPASYN-RXN (EC 2.6.1.62), encoded by GCXI-2901. PMID 10592180.
- (2S)-4-(acetylamino)-2-aminobutanoic acid <=> (4S)-2-methyl-1,4,5,6-tetrahydropyrimidine-4-carboxylic acid + H2O in the intracellular. R103-RXN (EC 4.2.1.108), no gene assigned. PMID 10592180.
- ATP(3-) + mRNA <=> PPI + mRNA in the intracellular. POLYNUCLEOTIDE-ADENYLYLTRANSFERASE-RXN (EC 2.7.7.19), encoded by GCXI-413. PMID 10592180.
- H(+) + sulfate + ATP(3-) <=> 5'-O-[(sulfonatooxy)phosphinato]adenosine + PPI in the intracellular. SULFATE-ADENYLYLTRANS-RXN (EC 2.7.7.4), encoded by GCXI-3818 or GCXI-3819. PMID 10592180.
- H(+) + D-glycero-beta-D-manno-heptose 1-phosphate + ATP(3-) <=> ADP-D-glycero-beta-D-manno-heptose + PPI in the intracellular. RXN0-4342 (EC 2.7.7.70), no gene assigned. PMID 10592180.
- ADP-D-glycero-beta-D-manno-heptose <=> adenine 5'-[3-(L-glycero-D-manno-heptopyranosyl) diphosphate] in the intracellular. 5.1.3.20-RXN, encoded by GCXI-4774. PMID 10592180.
- butane-1,4-bis(aminium) + (3-azaniumylpropyl)(5'-deoxyadenosin-5'-yl)(methyl)sulfonium <=> H(+) + (4-azaniumylbutyl)(3-azaniumylpropyl)azanium + 5'-deoxy-5'-(methylsulfanyl)adenosine in the intracellular. SPERMIDINESYN-RXN (EC 2.5.1.16), encoded by GCXI-383. PMID 10592180.
- 5-O-phosphonato-D-ribulose <=> D-arabinose 5-phosphate in the intracellular. DARAB5PISOM-RXN (EC 5.3.1.13), encoded by GCXI-3698 or GCXI-4301. PMID 10592180.
- D-arabinose 5-phosphate + H2O + 2-(phosphonoatooxy)prop-2-enoate <=> 3-deoxy-8-O-phosphonato-D-manno-oct-2-ulosonate + phosphate in the intracellular. KDO-8PSYNTH-RXN (EC 2.5.1.55), encoded by GCXI-1634. PMID 10592180.
- (2S)-2-hydroxybutanedioate + quinone <=> oxaloacetate + hydroquinone in the intracellular. MALATE-DEHYDROGENASE-ACCEPTOR-RXN (EC 1.1.5.4), no gene assigned. PMID 10592180.
- (2R,3R)-2,3-dihydroxybutanedioate <=> oxaloacetate + H2O in the intracellular. LTARTDEHYDRA-RXN (EC 4.2.1.32), encoded by GCXI-4348 or GCXI-4349. PMID 10592180.
- 2-(phosphonoatooxy)prop-2-enoate + hydrogencarbonate(1-) <=> phosphate + oxaloacetate in the intracellular. PEPCARBOX-RXN (EC 4.1.1.31), no gene assigned. PMID 10592180.
- fumarate + menaquinol <=> menaquinone + succinate in the intracellular. R601-RXN (EC 1.3.5.4), no gene assigned. PMID 10592180.
- H2 + menaquinone + 2 H(+) <=> 2 H(+) + menaquinol in the intracellular. RXN0-5256 (EC 1.12.99.6), encoded by GCXI-1610 or GCXI-4097 or GCXI-4099 or GCXI-4100. PMID 10592180.
- trimethylamine N-oxide + H(+) + menaquinol <=> H2O + N,N-dimethylmethanaminium + menaquinone in the intracellular. RXN0-5264 (EC 1.7.2.3), encoded by GCXI-4695. PMID 10592180.
- succinate + ubiquinone <=> ubiquinol + fumarate in the intracellular. SUCCINATE-DEHYDROGENASE-UBIQUINONE-RXN (EC 1.3.5.1), no gene assigned. PMID 10592180.
- DNA with uracil <=> AP(apurinic or apyrimidinic) site created by glycosylic bond cleavage + uracil in the intracellular. RXN0-2584 (EC 3.2.2.27), encoded by GCXI-506. PMID 10592180.
- damaged DNA (purine or pyrimidine) <=> AP(apurinic or apyrimidinic) site created by glycosylic bond cleavage in the intracellular. RXN0-2602 (EC 3.2.2.23), encoded by GCXI-4792. PMID 10592180.
- AP(apurinic or apyrimidinic) site created by glycosylic bond cleavage <=> AP site removed from DNA in the intracellular. 3.1.21.2-RXN, encoded by GCXI-983. PMID 10592180.
- purine ribonucleoside + phosphate <=> purine base + alpha-D-ribofuranose 1-phosphate in the intracellular. PNP-RXN (EC 2.4.2.1), encoded by GCXI-711 or GCXI-5916. PMID 10592180.
- purine ribonucleoside + arsenate <=> purine base + ribose-1-arsenate in the intracellular. RXN-7001 (EC 2.4.2.1), encoded by GCXI-711 or GCXI-5916. PMID 10592180.
- H2O + purine ribonucleoside <=> D-ribose + purine base in the intracellular. PURINE-NUCLEOSIDASE-RXN (EC 3.2.2.1), encoded by GCXI-240 or GCXI-3060. PMID 10592180.
- inosine + H2O <=> D-ribose + hypoxanthine in the intracellular. INOSINE-NUCLEOSIDASE-RXN (EC 3.2.2.2), no gene assigned. PMID 10592180.
- 5'-O-phosphonatoinosine + PPI <=> hypoxanthine + 5-O-phosphono-alpha-D-ribofuranose 1-(trihydrogen diphosphate) in the intracellular. HYPOXANPRIBOSYLTRAN-RXN (EC 2.4.2.8), encoded by GCXI-387. PMID 10592180.
- xanthine + 5-O-phosphono-alpha-D-ribofuranose 1-(trihydrogen diphosphate) <=> 5'-O-phosphonatoxanthosine + PPI in the intracellular. XANPRIBOSYLTRAN-RXN (EC 2.4.2.22), no gene assigned. PMID 10592180.
- 5-O-phosphono-alpha-D-ribofuranose 1-(trihydrogen diphosphate) + orotate <=> 2,6-dioxo-3-(5-O-phosphonato-beta-D-ribofuranosyl)-1,2,3,6-tetrahydropyrimidine-4-carboxylate + PPI in the intracellular. OROPRIBTRANS-RXN (EC 2.4.2.10), encoded by GCXI-4799. PMID 10592180.
- inosine + phosphate <=> hypoxanthine + alpha-D-ribofuranose 1-phosphate in the intracellular. INOPHOSPHOR-RXN (EC 2.4.2.1), no gene assigned. PMID 10592180.
- guanosine + phosphate <=> guanine + alpha-D-ribofuranose 1-phosphate in the intracellular. RXN0-5199 (EC 2.4.2.1), no gene assigned. PMID 10592180.
- guanine at position 34 of a bacterial tRNA + (2-amino-4-oxo-4,7-dihydro-3H-pyrrolo[2,3-d]pyrimidin-5-yl)methanaminium <=> 7-aminomethyl-7-deazaguanine at position 34 of a tRNA containing GUN anticodon + guanine in the intracellular. RXN0-1321 (EC 2.4.2.29), no gene assigned. PMID 10592180.
- guanine at position 34 of a bacterial tRNA + queuine <=> tRNA containing GUN anticodon with quenosine at position 34 + guanine in the intracellular. QUEUOSINE-TRNA-RIBOSYLTRANSFERASE-RXN (EC 2.4.2.29), encoded by GCXI-3352. PMID 10592180.
- guanosine + H2O <=> D-ribose + guanine in the intracellular. RXN0-366 (EC 3.2.2.1), no gene assigned. PMID 10592180.
- xanthosine + phosphate <=> alpha-D-ribofuranose 1-phosphate + xanthine in the intracellular. XANTHOSINEPHOSPHORY-RXN (EC 2.4.2.1), encoded by GCXI-711 or GCXI-5916. PMID 10592180.
- phosphate + thymidine <=> deoxyribose-1-phosphate + thymine in the intracellular. THYM-PHOSPH-RXN (EC 2.4.2.4), encoded by GCXI-5914. PMID 10592180.
- 2'-(5''-triphosphoribosyl)-3'-dephospho-CoA + citrate lyase apo-[acyl-carrier protein] <=> citrate lyase holo-[acyl-carrier protein] + PPI in the intracellular. 2.7.7.61-RXN, encoded by GCXI-3111. PMID 10592180.
- 2-hydroxy-2-(propan-2-yl)butanedioate <=> (2L)-2-isopropylbut-2-enedioate + H2O in the intracellular. 3-ISOPROPYLMALISOM-RXN (EC 4.2.1.33), encoded by GCXI-318 or GCXI-319 or GCXI-3442. PMID 10592180.
- citrate <=> cis-aconitate + H2O in the intracellular. ACONITATEDEHYDR-RXN (EC 4.2.1.3), encoded by GCXI-1715. PMID 10592180.
- cis-aconitate + H2O <=> (1R,2S)-1-hydroxypropane-1,2,3-tricarboxylate in the intracellular. ACONITATEHYDR-RXN (EC 4.2.1.3), encoded by GCXI-1715. PMID 10592180.
- (5R)-5-[(1R)-1-hydroxy-2-(phosphonatooxy)ethyl]-1-O-phosphonato-D-lyxopyranose + H2O <=> D-glycero-beta-D-manno-heptose 1-phosphate + phosphate in the intracellular. RXN0-4361 (EC 3.1.3.82), encoded by GCXI-492. PMID 10592180.
- rel-(3R,4S,5R)-4,5-dihydroxy-3-(phosphonatooxy)cyclohex-1-ene-1-carboxylate + 2-(phosphonoatooxy)prop-2-enoate <=> (3R,4S,5R)-5-[(1-carboxylatoethenyl)oxy]-4-hydroxy-3-(phosphonatooxy)cyclohex-1-ene-1-carboxylate + phosphate in the intracellular. 2.5.1.19-RXN, encoded by GCXI-2713. PMID 10592180.
- S-Ribosyl-L-homocysteine <=> (2S)-2-amino-4-sulfanylbutanoic acid + 4,5-dihydroxy-2,3-pentanedione in the intracellular. RIBOSYLHOMOCYSTEINASE-RXN (EC 4.4.1.21), encoded by GCXI-3671. PMID 10592180.
- 4,5-dihydroxy-2,3-pentanedione <=> (2R,4S)-2-methyl-2,4-dihydroxydihydrofuran-3-one in the intracellular. RXN-10015, no gene assigned. PMID 10592180.
- (2R,4S)-2-methyl-2,4-dihydroxydihydrofuran-3-one + H2O <=> (2R,4S)-2-methyl-2,3,3,4-tetrahydroxytetrahydrofuran in the intracellular. RXN-10017, no gene assigned. PMID 10592180.
- non-methylated ribosomal protein L11 + [(3S)-3-azaniumyl-3-carboxylatopropyl](5'-deoxyadenosin-5'-yl)(methyl)sulfonium <=> methylated ribosomal protein L11 + 5'-S-[(3S)-3-azaniumyl-3-carboxylatopropyl]-5'-thioadenosine in the intracellular. RXN0-5419, encoded by GCXI-4382. PMID 10592180.
- nicotinamide mononucleotide + H2O <=> N-ribosylnicotinamide + phosphate in the intracellular. RXN-5841 (EC 3.1.3.5), no gene assigned. PMID 10592180.
- H2O + guanosine 3'-diphosphate 5'-triphosphate <=> H(+) + phosphate + guanosine 3',5'-bis(trihydrogen diphosphate) in the intracellular. PPPGPPHYDRO-RXN (EC 3.6.1.40), encoded by GCXI-5026. PMID 10592180.
- 4-(beta-D-ribofuranosyl)aminobenzene-5'-phosphate + (2-amino-4-hydroxy-7,8-dihydropteridin-6-yl)methyl diphosphate <=> 2 H(+) + 7,8-H2pterin-6-yl-methyl-4-(beta-D-ribofuranosyl)aminobenzene 5'-phosphate + PPI in the intracellular. RXN-10009, encoded by GCXI-4277. PMID 10592180.
- (2R)-3-hydroxy-2-(phosphonatooxy)propanoate <=> 2-(phosphonoatooxy)prop-2-enoate + H2O in the intracellular. 2PGADEHYDRAT-RXN (EC 4.2.1.11), encoded by GCXI-3834. PMID 10592180.
- epoxyqueuosine at position 34 of a tRNA containing GUN anticodon <=> queuosine at position 34 of a tRNA containing GUN anticodon in the intracellular. RXN-12104, no gene assigned. PMID 10592180.
- protein-L-glutamate--O5-methyl-ester + H2O <=> [protein]-L-glutamate + methanol in the intracellular. MCPMETEST-RXN (EC 3.1.1.61), encoded by GCXI-1420. PMID 10592180.
- pectin + H2O <=> pectate + methanol in the intracellular. PECTINESTERASE-RXN (EC 3.1.1.11), encoded by GCXI-2908. PMID 10592180.
- methylesterified 1,4-alpha-D-galacturonosyl + H2O <=> homogalacturonan + methanol in the intracellular. RXN-2102 (EC 3.1.1.11), encoded by GCXI-2908. PMID 10592180.
- pimelyl-[acp] methyl ester + H2O <=> pimelyl-[acp] + methanol + H(+) in the intracellular. RXN-11483 (EC 3.1.1.85), no gene assigned. PMID 10592180.
- selenophosphate + tRNA containing 5-methylaminomethyl-2-thiouridylate <=> unknown + tRNA containing 5-methylaminomethyl-2-selenouridine in the intracellular. RXN0-2281, encoded by GCXI-3222. PMID 10592180.
- D-glucuronate <=> D-fructuronate in the intracellular. GLUCUROISOM-RXN (EC 5.3.1.12), encoded by GCXI-4085. PMID 10592180.
- O2 + 2-amino-6-(1,2-dihydroxypropyl)-5,6,7,8-tetrahydropteridin-4(3H)-one + PHENYLALANINE <=> L-tyrosine + 4alpha-hydroxy-tetrahydrobiopterin in the intracellular. PHENYLALANINE-4-MONOOXYGENASE-RXN (EC 1.14.16.1), no gene assigned. PMID 10592180.
- 4alpha-hydroxy-tetrahydrobiopterin <=> 7,8-dihydrobiopterin + H2O in the intracellular. RXN-7908 (EC 4.2.1.96), no gene assigned. PMID 10592180.
- 3-hydroxypimelyl-[acp] methyl ester <=> enoylpimelyl-[acp] methyl ester + H2O in the intracellular. RXN-11481 (EC 4.2.1.59), no gene assigned. PMID 10592180.
- 3-hydroxyglutaryl-[acp] methyl ester <=> enoylglutaryl-[acp] methyl ester + H2O in the intracellular. RXN-11477 (EC 4.2.1.59), no gene assigned. PMID 10592180.
- 3-hydroxy cis delta5-dodecenoyl-[acp] <=> H2O + trans-delta3-cis-delta5-dodecenoyl-[acp] in the intracellular. RXN0-2144 (EC 4.2.1.59), no gene assigned. PMID 10592180.
- (R)-3-hydroxy-cis-vaccenoyl-[acp] <=> cis-vaccen-2-enoyl-[acp] + H2O in the intracellular. RXN-9557 (EC 4.2.1.61), no gene assigned. PMID 10592180.
- (3R)-3-hydroxyacyl-[acp] <=> trans-delta2-enoyl-acyl-[acp] + H2O in the intracellular. 3-HYDROXYDECANOYL-ACP-DEHYDR-RXN (EC 4.2.1.-), no gene assigned. PMID 10592180.
- (4S)-4-azaniumyl-5-oxopentanoate <=> 5-azaniumyl-4-oxopentanoate in the intracellular. GSAAMINOTRANS-RXN (EC 5.4.3.8), encoded by GCXI-437. PMID 10592180.
- 2 5-azaniumyl-4-oxopentanoate <=> H(+) + 2 H2O + 3-[5-(azaniumylmethyl)-4-(carboxylatomethyl)-1H-pyrrol-3-yl]propanoate in the intracellular. PORPHOBILSYNTH-RXN (EC 4.2.1.24), encoded by GCXI-3395. PMID 10592180.
- L-glutamate gamma-semialdehyde <=> H(+) + H2O + (S)-1-pyrroline-5-carboxylate in the intracellular. SPONTPRO-RXN, no gene assigned. PMID 10592180.
- C15814 <=> C15815 in the intracellular. R07462 (EC 2.7.7.73), encoded by spq:SPAB_05152. PMID 9847135.
- citric acid <=> isocitrate in the intracellular. citrate hydroxymutase (EC 4.2.1.3), encoded by spq:SPAB_00197 or spq:SPAB_01539. PMID 9847135.
- cobalt-precorrin-8x <=> cob(III)yrinic acid in the intracellular. RXN-8768, encoded by GCXI-1249. PMID 10592180.
- 2-trans,5-cis-tetradecadienoyl-CoA + H2O <=> 3-hydroxy-5-cis-tetradecenoyl-CoA in the intracellular. RXN0-5393, no gene assigned. PMID 10592180.
- 6-O-mycolyl-beta-D-mannopyranosyl-1-phosphoheptaprenol + alpha,alpha-trehalose 6-phosphate <=> 6-O-mycolyl-trehalose-6-phosphate + D-mannopyranosyl-1-phosphoheptaprenol in the intracellular. RXN1G-807, no gene assigned. PMID 10592180.
- 6-O-trans-keto-mycolyl-beta-D-mannopyranosyl-1-phosphoheptaprenol + alpha,alpha-trehalose 6-phosphate <=> 6-O-trans-keto-mycolyl-trehalose-6-phosphate + D-mannopyranosyl-1-phosphoheptaprenol in the intracellular. RXN1G-811, no gene assigned. PMID 10592180.
- 6-O-cis-keto-mycolyl-beta-D-mannopyranosyl-1-phosphoheptaprenol + alpha,alpha-trehalose 6-phosphate <=> 6-O-cis-keto-mycolyl-trehalose-6-phosphate + D-mannopyranosyl-1-phosphoheptaprenol in the intracellular. RXN1G-810, no gene assigned. PMID 10592180.
- 6-O-trans-methoxy-mycolyl-beta-D-mannopyranosyl-1-phosphoheptaprenol + alpha,alpha-trehalose 6-phosphate <=> 6-O-trans-methoxy-mycolyl-trehalose-6-phosphate + D-mannopyranosyl-1-phosphoheptaprenol in the intracellular. RXN1G-809, no gene assigned. PMID 10592180.
- 6-O-cis-methoxy-mycolyl-beta-D-mannopyranosyl-1-phosphoheptaprenol + alpha,alpha-trehalose 6-phosphate <=> 6-O-cis-methoxy-mycolyl-trehalose-6-phosphate + D-mannopyranosyl-1-phosphoheptaprenol in the intracellular. RXN1G-808, no gene assigned. PMID 10592180.
- 6-O-cis-methoxy-mycolyl-trehalose-6-phosphate + H2O <=> trehalose-cis-methoxy-mono-mycolate + phosphate in the intracellular. RXN1G-1436 (EC 3.1.3.12), no gene assigned. PMID 10592180.
- arabinogalactan + trehalose-cis-methoxy-mono-mycolate <=> arabinogalactan-cis-methoxy-mycolate + alpha-D-glucopyranosyl alpha-D-glucopyranoside in the intracellular. RXN1G-1634 (EC 2.3.1.-), no gene assigned. PMID 10592180.
- arabinogalactan + alpha,alpha'-trehalose 6-mycolate <=> mycolyl-arabinogalactan-peptidoglycan complex + alpha-D-glucopyranosyl alpha-D-glucopyranoside in the intracellular. RXN1G-1633 (EC 2.3.1.-), no gene assigned. PMID 10592180.
- arabinogalactan + trehalose-trans-keto-mono-mycolate <=> arabinogalactan-trans-keto-mycolate + alpha-D-glucopyranosyl alpha-D-glucopyranoside in the intracellular. RXN1G-1637 (EC 2.3.1.-), no gene assigned. PMID 10592180.
- arabinogalactan + trehalose-cis-keto-mono-mycolate <=> arabinogalactan-cis-keto-mycolate + alpha-D-glucopyranosyl alpha-D-glucopyranoside in the intracellular. RXN1G-1636 (EC 2.3.1.-), no gene assigned. PMID 10592180.
- arabinogalactan + trehalose-trans-methoxy-mono-mycolate <=> arabinogalactan-trans-methoxy-mycolate + alpha-D-glucopyranosyl alpha-D-glucopyranoside in the intracellular. RXN1G-1635 (EC 2.3.1.-), no gene assigned. PMID 10592180.
- 6-O-trans-methoxy-mycolyl-trehalose-6-phosphate + H2O <=> trehalose-trans-methoxy-mono-mycolate + phosphate in the intracellular. RXN1G-1437 (EC 3.1.3.12), no gene assigned. PMID 10592180.
- 6-O-cis-keto-mycolyl-trehalose-6-phosphate + H2O <=> trehalose-cis-keto-mono-mycolate + phosphate in the intracellular. RXN1G-1438 (EC 3.1.3.12), no gene assigned. PMID 10592180.
- 6-O-trans-keto-mycolyl-trehalose-6-phosphate + H2O <=> trehalose-trans-keto-mono-mycolate + phosphate in the intracellular. RXN1G-1439 (EC 3.1.3.12), no gene assigned. PMID 10592180.
- 6-O-mycolyl-trehalose-6-phosphate + H2O <=> alpha,alpha'-trehalose 6-mycolate + phosphate in the intracellular. RXN1G-1435 (EC 3.1.3.12), no gene assigned. PMID 10592180.
- electron-transfer-related quinone + (R)-lactate <=> electron-transfer-related quinol + pyruvate in the intracellular. DLACTDEHYDROGFAD-RXN (EC 1.1.-.-), no gene assigned. PMID 10592180.
- electron-transfer-related quinone + sn-glycerol 3-phosphate <=> electron-transfer-related quinol + 3-hydroxy-2-oxopropyl phosphate in the intracellular. RXN0-5260 (EC 1.1.5.3), encoded by GCXI-875 or GCXI-876 or GCXI-878. PMID 10592180.
- 4 H(+) + O2 + 2 ubiquinol <=> 2 H2O + 2 ubiquinone + 4 H(+) in the intracellular. RXN0-5268 (EC 1.10.3.10), encoded by GCXI-3309 or GCXI-3310 or GCXI-3311 or GCXI-3312. PMID 10592180.
- DNA containing abasic site <=> 5'-phosphopolynucleotide + 3'-terminal unsaturated sugar in the intracellular. 4.2.99.18-RXN, encoded by GCXI-2043. PMID 10592180.
- 5-methylthioribulose-1-phosphate <=> 5-(methylsulfanyl)-2,3-dioxopentyl phosphate + H2O in the intracellular. R145-RXN (EC 4.2.1.109), no gene assigned. PMID 10592180.
- 5-(methylsulfanyl)-2,3-dioxopentyl phosphate <=> H(+) + 2-hydroxy-3-keto-5-methylthio-1-phosphopentene in the intracellular. R82-RXN, no gene assigned. PMID 10592180.
- 2-hydroxy-3-keto-5-methylthio-1-phosphopentene + H2O <=> 1,2-dihydroxy-3-oxo-5-methylthiopentene + phosphate in the intracellular. R83-RXN, no gene assigned. PMID 10592180.
- (2R,3S,4R,5S)-2,3,4,5-tetrahydroxyhexanedioate <=> 5-dehydro-4-deoxy-D-glucarate + H2O in the intracellular. GALACTARDEHYDRA-RXN (EC 4.2.1.42), no gene assigned. PMID 10592180.
- D-glucarate <=> 5-dehydro-4-deoxy-D-glucarate + H2O in the intracellular. GLUCARDEHYDRA-RXN (EC 4.2.1.40), no gene assigned. PMID 10592180.
- (2E)-3-(1H-imidazol-4-yl)prop-2-enoate + H2O <=> H(+) + 4-imidazolone-5-propanoate in the intracellular. UROCANATE-HYDRATASE-RXN (EC 4.2.1.49), encoded by GCXI-2904. PMID 10592180.
- H(+) + 4-imidazolone-5-propanoate + H2O <=> (2S)-2-[(iminiumylmethyl)amino]pentanedioate in the intracellular. IMIDAZOLONEPROPIONASE-RXN (EC 3.5.2.7), encoded by GCXI-2907. PMID 10592180.
- 5-chloro-5-deoxy-D-ribonate <=> 5-chloro-4-hydroxy-2-oxopentanoate + H2O in the intracellular. RXN-11717 (EC 4.2.1.-), encoded by GCXI-5016. PMID 10592180.
- (R)-3-hydroxydecanoyl-[acp] <=> trans-delta2-decenoyl-[acp] + H2O in the intracellular. FABAUNSATDEHYDR-RXN (EC 4.2.1.60), encoded by GCXI-2666. PMID 10592180.
- trans-delta2-decenoyl-[acp] <=> cis-delta3-decenoyl-[acp] in the intracellular. 5.3.3.14-RXN, no gene assigned. PMID 10592180.
- H(+) + 3'-phosphonatoadenosine 5'-{3-[(3R)-4-({3-[(2-{[2-(3-carboxylatopropanoyl)benzoyl]sulfanyl}ethyl)amino]-3-oxopropyl}amino)-3-hydroxy-2,2-dimethyl-4-oxobutyl] diphosphate} <=> 3'-phosphonatoadenosine 5'-{3-[(3R)-4-{[3-({2-[(1,4-dihydroxy-2-naphthoyl)sulfanyl]ethyl}amino)-3-oxopropyl]amino}-3-hydroxy-2,2-dimethyl-4-oxobutyl]diphosphate} + H2O in the intracellular. NAPHTHOATE-SYN-RXN (EC 4.1.3.36), encoded by GCXI-851. PMID 10592180.
- DNA cyclobutadipyrimidine <=> DNA pair of adjacent pyrimidines in the intracellular. DEOXYRIBODIPYRIMIDINE-PHOTOLYASE-RXN (EC 4.1.99.3), encoded by GCXI-3000. PMID 10592180.
- 3,3',3'',3'''-[(7S,8S,12S,13S)-3,8,13,17-tetrakis(carboxylatomethyl)-8,13-dimethyl-7,8,12,13-tetrahydroporphyrin-2,7,12,18-tetrayl]tetrapropanoate + iron(2+) <=> 2 H(+) + siroheme in the intracellular. SIROHEME-FERROCHELAT-RXN (EC 4.99.1.4), encoded by GCXI-4495. PMID 10592180.
- D-glucose-6-phosphate <=> 1D-myo-inositol 3-phosphate in the intracellular. MYO-INOSITOL-1-PHOSPHATE-SYNTHASE-RXN (EC 5.5.1.4), no gene assigned. PMID 10592180.
- 2-deoxy-alpha-D-ribose 1-phosphate <=> 2-deoxy-D-ribose-5-phosphate in the intracellular. D-PPENTOMUT-RXN (EC 5.4.2.7), no gene assigned. PMID 10592180.
- tRNA uridine38-40 <=> tRNA pseudouridine38-40 in the intracellular. TRNA-PSEUDOURIDINE-SYNTHASE-I-RXN (EC 5.4.99.12), encoded by GCXI-779 or GCXI-3811 or GCXI-4264. PMID 10592180.
- negatively supercoiled DNA <=> relaxed DNA in the intracellular. 5.99.1.2-RXN, encoded by GCXI-1708 or GCXI-2221 or GCXI-4132 or GCXI-4140 or GCXI-5513. PMID 10592180.
- peptidylproline (omega=180) <=> peptidylproline (omega = 0) in the intracellular. PEPTIDYLPROLYL-ISOMERASE-RXN (EC 5.2.1.8), encoded by GCXI-295 or GCXI-3199 or GCXI-3295 or GCXI-4462 or GCXI-4465 or GCXI-4486 or GCXI-5698. PMID 10592180.
- D-arabinose <=> D-ribulose in the intracellular. DARABISOM-RXN (EC 5.3.1.3), encoded by GCXI-3873. PMID 10592180.
- L-fucose <=> L-fuculose in the intracellular. FUCISOM-RXN (EC 5.3.1.25), encoded by GCXI-3873. PMID 10592180.
- L-arabinose <=> L-ribulose in the intracellular. ARABISOM-RXN (EC 5.3.1.4), encoded by GCXI-307. PMID 10592180.
- alpha-D-xylopyranose <=> D-xylulose in the intracellular. XYLISOM-RXN (EC 5.3.1.5), encoded by GCXI-4714. PMID 10592180.
- 7-O-phosphonato-D-altro-hept-2-ulose <=> D-glycero-D-manno-heptose-7-phosphate in the intracellular. RXN0-4301 (EC 5.3.1.28), encoded by GCXI-3463. PMID 10592180.
- protein with incorrect disulfide bonds <=> protein with correct disulfide bonds in the intracellular. 5.3.4.1-RXN, encoded by GCXI-5123. PMID 10592180.
- vanillin + aminated amine donor <=> vanillylamine + deaminated amine donor in the intracellular. RXN-8925 (EC 2.6.1.-), encoded by GCXI-3130. PMID 10592180.
- alkylated DNA <=> DNA containing a purinic site + 7-Methylguanine + 3-Methyl-Adenines + 7-Methyl-7H-purin-6-ylamine + 3-Methylguanine in the intracellular. 3.2.2.21-RXN, encoded by GCXI-1079. PMID 10592180.
- DNA with alkylated adenine + H2O <=> DNA containing a purinic site + 3-Methyl-Adenines in the intracellular. RXN0-5189 (EC 3.2.2.20), encoded by GCXI-4693. PMID 10592180.
- cellulose + H2O <=> cellodextrin in the intracellular. RXN-2043 (EC 3.2.1.4), encoded by GCXI-4661. PMID 10592180.
- cellodextrin + H2O <=> beta-cellobiose in the intracellular. 3.2.1.91-RXN, no gene assigned. PMID 10592180.
- alpha-D-glucopyranosyl-(1->4)-alpha-D-glucopyranosyl-(1->4)-alpha-D-glucopyranosyl-(1->4)-alpha-D-glucopyranose + H2O <=> 2 beta-cellobiose in the intracellular. RXN-12305 (EC 3.2.1.91), no gene assigned. PMID 10592180.
- peptidoglycan polymer <=> peptidoglycan polymer with GlcNAc end + peptidoglycan polymer with 1,6-anhydromuropeptide end in the intracellular. RXN0-5190 (EC 3.2.1.-), encoded by GCXI-5926. PMID 10592180.
- cellulose + H2O <=> alpha-D-glucopyranosyl-(1->4)-alpha-D-glucopyranosyl-(1->4)-alpha-D-glucopyranosyl-(1->4)-alpha-D-glucopyranose in the intracellular. RXN-12290 (EC 3.2.1.-), no gene assigned. PMID 10592180.
- GlcNAc-1,6-anhMurNAc-L-Ala-gamma-D-Glu-DAP-D-Ala + H2O <=> glcNAc-1,6-anhMurNAc + (2S,6R)-2-azaniumyl-6-{[(4R)-4-{[(2S)-2-azaniumylpropanoyl]amino}-4-carboxylatobutanoyl]amino}-7-{[(1R)-1-carboxylatoethyl]amino}-7-oxoheptanoate in the intracellular. RXN0-5225 (EC 3.5.1.28), encoded by GCXI-681 or GCXI-3891 or GCXI-5657. PMID 10592180.
- H2O + PPI <=> 2 H(+) + 2 phosphate in the intracellular. INORGPYROPHOSPHAT-RXN (EC 3.6.1.1), encoded by GCXI-5721. PMID 10592180.
- peptidoglycan D-alanyl-DAP crosslink + H2O <=> peptidoglycan tetrapeptide, glycan chain 2 + peptidoglycan tetrapeptide, glycan chain 1 in the intracellular. RXN0-3461 (EC 3.4.-.-), encoded by GCXI-1028. PMID 10592180.
- protein-proline <=> protein-N-terminal-Proline + peptide in the intracellular. 3.4.11.9-RXN, encoded by GCXI-3979. PMID 10592180.
- ubiquitin C-terminal thioester + H2O <=> ubiquitin + thiol in the intracellular. 3.4.19.12-RXN, encoded by GCXI-873. PMID 10592180.
- perthiol + DsrEFH complex <=> thiol + [DsrEFH complex] persulfide in the intracellular. RXN-11941, no gene assigned. PMID 10592180.
- [DsrEFH complex] persulfide + DsrC sulfur carrier protein <=> DsrEFH complex + [DsrC] persulfide in the intracellular. RXN-11942, no gene assigned. PMID 10592180.
- nucleotide + H2O <=> nucleoside + phosphate in the intracellular. NUCLEOTIDASE-RXN (EC 3.1.3.31), encoded by GCXI-5902. PMID 10592180.
- H2O + 2-deoxy-D-arabino-hexose 6-phosphate <=> phosphate + 2-deoxy-D-glucose in the intracellular. 3.1.3.68-RXN, encoded by GCXI-2194. PMID 10592180.
- protein-L-tyrosine phosphate + H2O <=> phosphate + [protein]-L-tyrosine in the intracellular. PROTEIN-TYROSINE-PHOSPHATASE-RXN (EC 3.1.3.48), encoded by GCXI-1090. PMID 10592180.
- sugar phosphate + H2O <=> sugar + phosphate in the intracellular. SUGAR-PHOSPHATASE-RXN (EC 3.1.3.23), encoded by GCXI-4936 or GCXI-5082. PMID 10592180.
- fructose-1-phosphate + H2O <=> D-fructose + phosphate in the intracellular. RXN0-5186 (EC 3.1.3.-), encoded by GCXI-3675. PMID 10592180.
- L(or D)-O-phosphoserine + H2O <=> (L) or (D)-serine + phosphate in the intracellular. PSERPHOSPHA-RXN (EC 3.1.3.3), encoded by GCXI-5922. PMID 10592180.
- double stranded DNA <=> 5'-phosphooligonucleotide + 5' phosphodinucleotide in the intracellular. 3.1.21.1-RXN, encoded by GCXI-5099. PMID 10592180.
- double stranded DNA <=> 5'-phosphooligonucleotide in the intracellular. RXN0-2605 (EC 3.1.11.5), encoded by GCXI-3893 or GCXI-3894 or GCXI-3896. PMID 10592180.
- DNA combined with exogenous DNA to form a recombinational junction <=> resolution of recombinational junction formation of two intact strands in the intracellular. 3.1.22.4-RXN, encoded by GCXI-1443. PMID 10592180.
- [(2R,3S,4S,5R)-3,4,5-trihydroxy-6-oxooxan-2-yl]methyl phosphate + H2O <=> H(+) + 6-O-phosphonato-D-gluconate in the intracellular. 6PGLUCONOLACT-RXN (EC 3.1.1.31), encoded by GCXI-2910. PMID 10592180.
- L-Ascorbate 6-phosphate + H2O <=> 6-O-phosphonato-L-xylo-hex-3-ulosonate in the intracellular. RXN0-5214 (EC 3.1.1.-), encoded by GCXI-5682. PMID 10592180.
- 3' half-tRNA molecule with a hydroxyl on its 5' end + 3' half-tRNA molecule with a hydroxyl on its 5' end <=> ligated tRNA in the intracellular. RXN0-5062 (EC 6.5.1.-), encoded by GCXI-417. PMID 10592180.
- 8-(3-amino-5-hydroxyphenyl)-8-hydroxy-3,7-dimethyloctane-2,4,6-trione -[PKS-acp] <=> 3-amino-8-[(2E)-2,4-dimethyl-5-oxohex-2-enoyl]-5,7-dihydroxy-6-methyl-1,4,5,6-tetrahydronaphthalene-1,4-dione -[PKS-acp] in the intracellular. RXN-9595, no gene assigned. PMID 10592180.
- tRNA <=> tRNA containing 5,6-dihydrouridine in the intracellular. RXN0-1281, encoded by GCXI-1019 or GCXI-4386 or GCXI-5392. PMID 10592180.
- 2-C-methyl-D-erythritol 2,4-cyclic diphosphate + 2 reduced ferredoxin + H(+) <=> (2E)-4-hydroxy-3-methylbut-2-en-1-yl trihydrogen diphosphate + 2 oxidized ferredoxin + H2O in the intracellular. RXN0-882 (EC 1.17.7.1), encoded by GCXI-594. PMID 10592180.
- H(+) + precorrin-8X <=> hydrogenobyrinate in the intracellular. 5.4.1.2-RXN, no gene assigned. PMID 10592180.
- nucleoside triphosphate + RNA <=> PPI + RNA in the intracellular. DNA-DIRECTED-RNA-POLYMERASE-RXN (EC 2.7.7.6), encoded by GCXI-4424 or GCXI-4809 or GCXI-5308 or GCXI-5309. PMID 10592180.
- polypeptide <=> 2 polypeptide in the intracellular. 3.4.11.2-RXN, encoded by GCXI-2677. PMID 10592180.
- single stranded DNA <=> oligonucleotide in the intracellular. 3.1.11.6-RXN, encoded by GCXI-610 or GCXI-3330. PMID 10592180.